Histidine metabolism in Bifidobacterium longum subsp. infantis (strain ATCC 15697 / DSM 20088 / JCM 1222 / NCTC 11817 / S12)
Subsystem of Path2Models BMID000000142641, a genome-scale metabolic model of Bifidobacterium longum subsp. infantis (strain ATCC 15697 / DSM 20088 / JCM 1222 / NCTC 11817 / S12). It holds 9 reactions and 9 genes.
The model assigns no subsystems; reactions are grouped by the KEGG pathway of their KEGG reaction, so a group may be only a fragment of its pathway. Arrows are two-way because the pipeline did not curate directions.

- ATP + 5-phosphoribosyl diphosphate ⇌ diphosphate(3-) + 1-(5-phospho-D-ribosyl)-ATP in the intracellular. 1-(5-phospho-D-ribosyl)-ATP:diphosphate phospho-alpha-D-ribosyl-transferase (EC 2.4.2.17), encoded by BLIJ_1410.
- H(+) + diphosphate(3-) + 1-(5-phosphoribosyl)-5'-AMP ⇌ 1-(5-phospho-D-ribosyl)-ATP + H2O in the intracellular. Phosphoribosyl-ATP pyrophosphohydrolase (EC 3.6.1.31), encoded by BLIJ_1411.
- 3-(imidazol-4-yl)-2-oxopropyl phosphate(2-) + L-glutamate ⇌ L-histidinol phosphate(1-) + 2-oxoglutarate in the intracellular. 5-Amino-2-oxopentanoate:2-oxoglutarate aminotransferase (EC 2.6.1.9), encoded by BLIJ_0840.
- 3-(imidazol-4-yl)-2-oxopropyl phosphate(2-) + H2O ⇌ D-erythro-1-(imidazol-4-yl)glycerol 3-phosphate(2-) in the intracellular. D-erythro-1-(Imidazol-4-yl)glycerol 3-phosphate hydro-lyase (EC 4.2.1.19), encoded by BLIJ_0841.
- H(+) + D-erythro-1-(imidazol-4-yl)glycerol 3-phosphate(2-) + 5-amino-1-(5-phospho-D-ribosyl)imidazole-4-carboxamide(2-) + L-glutamate ⇌ 5-[(5-phospho-1-deoxy-D-ribulos-1-ylimino)methylamino]-1-(5-phospho-D-ribosyl)imidazole-4-carboxamide + L-glutamine zwitterion in the intracellular. R04558 (EC 2.4.2.-, 4.1.3.-), encoded by BLIJ_1087 or BLIJ_0843.
- 1-(5-phospho-D-ribosyl)-5-[(5-phospho-D-ribosylamino)methylideneamino]imidazole-4-carboxamide(4-) ⇌ 5-[(5-phospho-1-deoxy-D-ribulos-1-ylimino)methylamino]-1-(5-phospho-D-ribosyl)imidazole-4-carboxamide in the intracellular. N-(5'-Phospho-D-ribosylformimino)-5-amino-1- (5''-phospho-D-ribosyl)-4-imidazolecarboxamide ketol-isomerase (EC 5.3.1.16), encoded by BLIJ_0844.
- 1-(5-phospho-D-ribosyl)-5-[(5-phospho-D-ribosylamino)methylideneamino]imidazole-4-carboxamide(4-) ⇌ 1-(5-phosphoribosyl)-5'-AMP + H2O in the intracellular. 1-(5-phospho-D-ribosyl)-AMP 1,6-hydrolase (EC 3.5.4.19), encoded by BLIJ_1088.
- H2O + L-histidinal + NAD(+) ⇌ 2 H(+) + NADH(2-) + L-histidine zwitterion in the intracellular. L-histidinal:NAD+ oxidoreductase (EC 1.1.1.23), encoded by BLIJ_0839.
- H(+) + NADH(2-) + L-histidinal ⇌ L-histidinol(1+) + NAD(+) in the intracellular. L-Histidinol:NAD+ oxidoreductase (EC 1.1.1.23), encoded by BLIJ_0839.